One subsystem of 1263027.0 (lanl/friendlyNets), a genome-scale metabolic model of Firmicutes bacterium CAG:534: 9 reactions and 8 genes.
The model file names no subsystems; reactions are grouped by the subsystem or pathway that their identifiers have in BiGG, VMH, KEGG or MetaCyc, so a group may be only a fragment of its pathway.

1. 5-methyltetrahydrofolate:NADP+ oxidoreductase, EC 1.5.1.20
   5-Methyltetrahydrofolate + NADP ⇌ 5-10-Methylenetetrahydrofolate + NADPH + H+  (cytosol)
   Genes: CDD48154.1 or CDD45874.1

2. 5,10-methylenetetrahydrofolate:NADP+ oxidoreductase, EC 1.5.1.5
   NADP + 5-10-Methylenetetrahydrofolate ⇌ 5-10-Methenyltetrahydrofolate + NADPH  (cytosol)
   Genes: CDD46043.1

3. 5,10-Methenyltetrahydrofolate 5-hydrolase(decyclizing), EC 3.5.4.9
   H2O + 5-10-Methenyltetrahydrofolate ⇌ H+ + 10-Formyltetrahydrofolate  (cytosol)
   Genes: CDD46043.1

4. rxn03005, EC 2.1.2.2
   N-Formyl-GAR + 2 H+ + Tetrahydrofolate ⇌ GAR + H2O + 5-10-Methenyltetrahydrofolate  (cytosol)
   Genes: CDD47894.1

5. S-Aminomethyldihydrolipoylprotein:(6S)-tetrahydrofolate aminomethyltransferase (ammonia-forming), EC 2.1.2.10
   H2O + 5-10-Methenyltetrahydrofolate ⇌ H+ + 5-Formyltetrahydrofolate  (cytosol)
   Genes: CDD48446.1

6. 5-Formyltetrahydrofolate cyclo-ligase (ADP-forming), EC 6.3.3.2
   5-Formyltetrahydrofolate + ATP → ADP + Phosphate + 5-10-Methenyltetrahydrofolate  (cytosol)
   Genes: CDD46060.1

7. Formate:tetrahydrofolate ligase (ADP-forming), EC 6.3.4.3
   ATP + Formate + Tetrahydrofolate → ADP + Phosphate + 10-Formyltetrahydrofolate  (cytosol)
   Genes: CDD46042.1

8. 5,6,7,8-Tetrahydrofolate:NADP+ oxidoreductase, EC 1.5.1.3
   NADP + Tetrahydrofolate ⇌ NADPH + H+ + Dihydrofolate  (cytosol)
   Genes: CDD45928.1

9. Dihydrofolate:NADP+ oxidoreductase, EC 1.5.1.3
   Dihydrofolate + NADP ⇌ Folate + NADPH + H+  (cytosol)
   Genes: CDD45928.1

Subsystem: One carbon pool by folate